(5Z)-dodecenoate biosynthesis I in an organism or community that the file does not name
Subsystem of SRR22360819_bin.13 (ParkinsonLab/Chicken_microbiome), a genome-scale metabolic model of an organism or community that the file does not name. It holds 44 reactions and 4 genes.

reaction | equation | compartment | EC | gene rule | PMID
rxn05322_c0: Butyryl-[acyl-carrier protein]:malonyl-CoA C-acyltransferase(decarboxylating, oxoacyl- and enoyl-reducing) | H+ + NADH + But-2-enoyl-[acyl-carrier protein] -> NAD + Butyryl-ACP | cytosol | 1.3.1.9 | k141_21677_755_18 | -
rxn05346_c0: butyryl-[acyl-carrier protein]:malonyl-[acyl-carrier-protein] C-acyltransferase (decarboxylating) | H+ + Butyryl-ACP + Malonyl-acyl-carrierprotein- -> CO2 + 3-Oxohexanoyl-[acp] + ACP | cytosol | 2.3.1.179, 2.3.1.41 | k141_21677_2006_1065 or k141_9201_3283_2060 | -
rxn05337_c0: (3R)-3-Hydroxyhexanoyl-[acyl-carrier-protein]:NADP+ oxidoreductase | NADP + D-3-Hydroxyhexanoyl-[acp] <-> H+ + NADPH + 3-Oxohexanoyl-[acp] | cytosol | 1.1.1.100 | k141_9201_4581_3847 | -
rxn05323_c0: Tetradecanoyl-[acyl-carrier protein]:malonyl-CoA C-acyltransferase(decarboxylating, oxoacyl- and enoyl-reducing) | H+ + NADH + (2E)-Tetradecenoyl-[acp] -> NAD + Myristoyl-ACP | cytosol | 1.3.1.9 | k141_21677_755_18 | -
rxn05344_c0: Tetradecanoyl-[acyl-carrier protein]:malonyl-[acyl-carrier-protein] C-acyltransferase (decarboxylating) | H+ + Myristoyl-ACP + Malonyl-acyl-carrierprotein- -> CO2 + 3-oxohexadecanoyl-acp + ACP | cytosol | 2.3.1.179, 2.3.1.41 | k141_21677_2006_1065 or k141_9201_3283_2060 | -
rxn05336_c0: (3R)-3-Hydroxypalmitoyl-[acyl-carrier-protein]:NADP+ oxidoreductase | NADP + R-3-hydroxypalmitoyl-acyl-carrierprotein- <-> H+ + NADPH + 3-oxohexadecanoyl-acp | cytosol | 1.1.1.100 | k141_9201_4581_3847 | -
rxn05324_c0: Dodecanoyl-[acyl-carrier protein]:malonyl-CoA C-acyltransferase(decarboxylating, oxoacyl- and enoyl-reducing) | H+ + NADH + (2E)-Dodecenoyl-[acp] -> NAD + Dodecanoyl-ACP | cytosol | 1.3.1.9 | k141_21677_755_18 | -
rxn05345_c0: dodecanoyl-[acyl-carrier-protein]:malonyl-[acyl-carrier-protein] C-acyltransferase (decarboxylating) | H+ + Dodecanoyl-ACP + Malonyl-acyl-carrierprotein- -> CO2 + 3-oxotetradecanoyl-acp + ACP | cytosol | 2.3.1.179, 2.3.1.41 | k141_21677_2006_1065 or k141_9201_3283_2060 | -
rxn05342_c0: (3R)-3-Hydroxytetradecanoyl-[acyl-carrier-protein]:NADP+ oxidoreductase | NADP + HMA <-> H+ + NADPH + 3-oxotetradecanoyl-acp | cytosol | 1.1.1.100 | k141_9201_4581_3847 | -
rxn05325_c0: Octanoyl-[acyl-carrier protein]:malonyl-CoA C-acyltransferase(decarboxylating, oxoacyl- and enoyl-reducing) | H+ + NADH + (2E)-Octenoyl-[acp] -> NAD + Octanoyl-ACP | cytosol | 1.3.1.9 | k141_21677_755_18 | -
rxn05343_c0: Octanoyl-[acyl-carrier protein]:malonyl-[acyl-carrier-protein] C-acyltransferase (decarboxylating) | H+ + Octanoyl-ACP + Malonyl-acyl-carrierprotein- -> CO2 + 3-oxodecanoyl-acp + ACP | cytosol | 2.3.1.179, 2.3.1.41 | k141_21677_2006_1065 or k141_9201_3283_2060 | -
rxn05338_c0: (3R)-3-Hydroxydecanoyl-[acyl-carrier-protein]:NADP+ oxidoreductase | H+ + NADPH + 3-oxodecanoyl-acp -> NADP + (R)-3-Hydroxydecanoyl-[acyl-carrier protein] | cytosol | 1.1.1.100 | k141_9201_4581_3847 | -
rxn05326_c0: Hexanoyl-[acyl-carrier protein]:malonyl-CoA C-acyltransferase(decarboxylating, oxoacyl- and enoyl-reducing) | H+ + NADH + (2E)-Hexenoyl-[acp] -> NAD + Hexanoyl-ACP | cytosol | 1.3.1.9 | k141_21677_755_18 | -
rxn05350_c0: hexanoyl-[acyl-carrier protein]:malonyl-[acyl-carrier-protein] C-acyltransferase (decarboxylating) | H+ + Hexanoyl-ACP + Malonyl-acyl-carrierprotein- -> CO2 + 3-oxooctanoyl-acp + ACP | cytosol | 2.3.1.179, 2.3.1.41 | k141_21677_2006_1065 or k141_9201_3283_2060 | -
rxn05341_c0: (3R)-3-Hydroxyoctanoyl-[acyl-carrier-protein]:NADP+ oxidoreductase | NADP + (R)-3-Hydroxyoctanoyl-[acyl-carrier protein] <-> H+ + NADPH + 3-oxooctanoyl-acp | cytosol | 1.1.1.100 | k141_9201_4581_3847 | -
rxn05327_c0: Decanoyl-[acyl-carrier protein]:malonyl-CoA C-acyltransferase(decarboxylating, oxoacyl- and enoyl-reducing) | H+ + NADH + (2E)-Decenoyl-[acp] -> NAD + Decanoyl-ACP | cytosol | 1.3.1.9 | k141_21677_755_18 | -
rxn05348_c0: Decanoyl-[acyl-carrier protein]:malonyl-[acyl-carrier-protein] C-acyltransferase (decarboxylating) | H+ + Decanoyl-ACP + Malonyl-acyl-carrierprotein- -> CO2 + 3-oxododecanoyl-acp + ACP | cytosol | 2.3.1.179, 2.3.1.41 | k141_21677_2006_1065 or k141_9201_3283_2060 | -
rxn05340_c0: (3R)-3-Hydroxydodecanoyl-[acyl-carrier-protein]:NADP+ oxidoreductase | NADP + D-3-Hydroxydodecanoyl-[acp] <-> H+ + NADPH + 3-oxododecanoyl-acp | cytosol | 1.1.1.100 | k141_9201_4581_3847 | -
rxn05328_c0: Hexadecanoyl-[acyl-carrier protein]:malonyl-CoA C-acyltransferase(decarboxylating, oxoacyl- and enoyl-reducing) | H+ + NADH + (2E)-Hexadecenoyl-[acp] -> NAD + hexadecanoyl-acp | cytosol | 1.3.1.9 | k141_21677_755_18 | -
rxn05339_c0: (3R)-3-Hydroxybutanoyl-[acyl-carrier protein]:NADP+ oxidoreductase | NADP + (R)-3-Hydroxybutanoyl-[acyl-carrier protein] <-> H+ + NADPH + Acetoacetyl-ACP | cytosol | 1.1.1.100 | k141_9201_4581_3847 | -
rxn05994_c0: acyl-[acyl-carrier-protein]:NAD+ oxidoreductase | H+ + NADH + trans-2,3-Dehydroacyl-[acyl-carrier protein] -> NAD + Acyl-[acyl-carrier protein] | cytosol | 1.3.1.9 | k141_21677_755_18 | -
rxn07579_c0: rxn07579 | H+ + NADH + (2E)-Octadecenoyl-[acp] -> NAD + Stearoyl-[acyl-carrier protein] | cytosol | 1.3.1.9 | k141_21677_755_18 | -
rxn07997_c0: 3-oxoacyl-[acyl-carrier-protein] synthase (n-C12:1) | H+ + Malonyl-acyl-carrierprotein- + cis-dec-3-enoyl-[acyl-carrier protein] -> CO2 + ACP + 3-oxo-cis-dodec-5-enoyl-[acyl-carrier protein] | cytosol | 2.3.1.179, 2.3.1.41 | k141_9201_3283_2060 | -
rxn07987_c0: 3-oxoacyl-[acyl-carrier-protein] reductase (n-C12:1) | H+ + NADPH + 3-oxo-cis-dodec-5-enoyl-[acyl-carrier protein] <-> NADP + (R)-3-hydroxy-cis-dodec-5-enoyl-[acyl-carrier protein] | cytosol | 1.1.1.100 | k141_9201_4581_3847 | -
rxn08386_c0: enoyl-[acyl-carrier-protein] reductase (NADH) (n-C12:1) | H+ + NADH + trans-3-cis-5-dodecenoyl-[acyl-carrier protein] <-> NAD + cis-dodec-5-enoyl-[acyl-carrier protein] | cytosol | 1.3.1.9 | k141_21677_755_18 | -
rxn07998_c0: 3-oxoacyl-[acyl-carrier-protein] synthase (n-C14:1) | H+ + Malonyl-acyl-carrierprotein- + cis-dodec-5-enoyl-[acyl-carrier protein] -> CO2 + ACP + 3-oxo-cis-myristol-7-eoyl-[acyl-carrier protein] | cytosol | 2.3.1.179, 2.3.1.41 | k141_9201_3283_2060 | -
rxn07989_c0: 3-oxoacyl-[acyl-carrier-protein] reductase (n-C14:1) | H+ + NADPH + 3-oxo-cis-myristol-7-eoyl-[acyl-carrier protein] <-> NADP + (R)-3-hydroxy-cis-myristol-7-eoyl-[acyl-carrier protein] | cytosol | 1.1.1.100 | k141_9201_4581_3847 | -
rxn08390_c0: enoyl-[acyl-carrier-protein] reductase (NADH) (n-C14:1) | H+ + NADH + trans-3-cis-7-myristoleoyl-[acyl-carrier protein] <-> NAD + Tetradecenoyl-ACP | cytosol | 1.3.1.9 | k141_21677_755_18 | -
rxn08000_c0: 3-oxoacyl-[acyl-carrier-protein] synthase (n-C16:1) | H+ + Malonyl-acyl-carrierprotein- + Tetradecenoyl-ACP -> CO2 + ACP + 3-oxo-cis-palm-9-eoyl-[acyl-carrier protein] | cytosol | 2.3.1.179, 2.3.1.41 | k141_9201_3283_2060 | -
rxn07991_c0: 3-oxoacyl-[acyl-carrier-protein] reductase (n-C16:1) | H+ + NADPH + 3-oxo-cis-palm-9-eoyl-[acyl-carrier protein] <-> NADP + (R)-3-hydroxy-cis-palm-9-eoyl-[acyl-carrier protein] | cytosol | 1.1.1.100 | k141_9201_4581_3847 | -
rxn08392_c0: trans hexadecenoyl-[acp] reductase | H+ + NADH + (2E)-Hexadecenoyl-[acp] -> NAD + Palmitoyl-ACP | cytosol | 1.3.1.9 | k141_21677_755_18 | -
rxn08001_c0: 3-oxoacyl-[acyl-carrier-protein] synthase (n-C18:0) | H+ + Malonyl-acyl-carrierprotein- + Palmitoyl-ACP -> CO2 + ACP + 3-Oxooctadecanoyl-[acyl-carrier protein] | cytosol | 2.3.1.179, 2.3.1.41 | k141_9201_3283_2060 | -
rxn07992_c0: 3-oxoacyl-[acyl-carrier-protein] reductase (n-C18:0) | H+ + NADPH + 3-Oxooctadecanoyl-[acyl-carrier protein] <-> NADP + R-3-Hydroxyoctadecanoyl-acyl-carrierprotein- | cytosol | 1.1.1.100 | k141_9201_4581_3847 | -
rxn08394_c0: enoyl-[acyl-carrier-protein] reductase (NADH) (n-C16:1) | H+ + NADH + trans-3-cis-9-palmitoleoyl-[acyl-carrier protein] <-> NAD + Hexadecenoyl-ACP | cytosol | 1.3.1.9 | k141_21677_755_18 | -
rxn08002_c0: 3-oxoacyl-[acyl-carrier-protein] synthase (n-C18:1) | H+ + Malonyl-acyl-carrierprotein- + Hexadecenoyl-ACP -> CO2 + ACP + 3-oxo-cis-vacc-11-enoyl-[acyl-carrier protein] | cytosol | 2.3.1.179, 2.3.1.41 | k141_9201_3283_2060 | -
rxn07993_c0: 3-oxoacyl-[acyl-carrier-protein] reductase (n-C18:1) | H+ + NADPH + 3-oxo-cis-vacc-11-enoyl-[acyl-carrier protein] <-> NADP + (R)-3-hydroxy-cis-vacc-11-enoyl-[acyl-carrier protein] | cytosol | 1.1.1.100 | k141_9201_4581_3847 | -
rxn08398_c0: enoyl-[acyl-carrier-protein] reductase (NADH) (n-C18:1) | H+ + NADH + trans-3-cis-11-vacceoyl-[acyl-carrier protein] <-> NAD + Octadecenoyl-ACP | cytosol | 1.3.1.9 | k141_21677_755_18 | -
rxn13667_c0: b-ketoacyl synthetase (Iso-C14:0) | 12 H+ + 8 NADPH + 4 Malonyl-acyl-carrierprotein- + Iso-C6:0 ACP -> 4 H2O + 4 CO2 + 8 NADP + 4 ACP + Iso-C14:0 ACP | cytosol | 2.3.1.179, 2.3.1.41 | k141_9201_3283_2060 | -
rxn13668_c0: b-ketoacyl synthetase (Iso-C15:0) | 12 H+ + 8 NADPH + 4 Malonyl-acyl-carrierprotein- + Iso-C7:0 ACP -> 4 H2O + 4 CO2 + 8 NADP + 4 ACP + iso-C15:0 ACP | cytosol | 2.3.1.179, 2.3.1.41 | k141_9201_3283_2060 | -
rxn13669_c0: b-ketoacyl synthetase (C15:0) | 15 H+ + 10 NADPH + 5 Malonyl-acyl-carrierprotein- + Fatty Acid (n-C5:0 ACP) -> 5 H2O + 5 CO2 + 10 NADP + 5 ACP + pentadecanoyl-ACP (n-C15:0ACP) | cytosol | 2.3.1.179, 2.3.1.41 | k141_9201_3283_2060 | -
rxn13671_c0: b-ketoacyl synthetase (Iso-C16:0) | 15 H+ + 10 NADPH + 5 Malonyl-acyl-carrierprotein- + Iso-C6:0 ACP -> 5 H2O + 5 CO2 + 10 NADP + 5 ACP + Iso-C16:0 ACP | cytosol | 2.3.1.179, 2.3.1.41 | k141_9201_3283_2060 | -
rxn13673_c0: b-ketoacyl synthetase (C17:0) | 18 H+ + 12 NADPH + 6 Malonyl-acyl-carrierprotein- + Fatty Acid (n-C5:0 ACP) -> 6 H2O + 6 CO2 + 12 NADP + 6 ACP + heptadecanoyl-ACP (n-C17:0ACP) | cytosol | 2.3.1.179, 2.3.1.41 | k141_9201_3283_2060 | -
rxn27984_c0: MALONYL-ACPDECARBOX-RXN | H+ + Malonyl-acyl-carrierprotein- -> CO2 + Acetyl-ACP | cytosol | 2.3.1.179, 2.3.1.41 | k141_9201_3283_2060 | -
rxn05347_c0: Acyl-[acyl-carrier-protein]:malonyl-[acyl-carrier-protein] C-acyltransferase (decarboxylating) | H+ + Malonyl-acyl-carrierprotein- + Acetyl-ACP -> CO2 + Acetoacetyl-ACP + ACP | cytosol | 2.3.1.179, 2.3.1.41 | k141_21677_2006_1065 or k141_9201_3283_2060 | -

Genes: k141_21677_755_18, k141_9201_4581_3847, k141_21677_2006_1065, k141_9201_3283_2060